2026093.4 (emmamglass/Gardnerella_Pangenome): Amino sugar and nucleotide sugar metabolism
Organism: Bifidobacteriaceae bacterium NR016
9 reactions and 7 genes.
The model file names no subsystems; reactions are grouped by the subsystem or pathway that their identifiers have in BiGG, VMH, KEGG or MetaCyc, so a group may be only a fragment of its pathway.
Identifiers like roc:HF520_08005 are KEGG genes, often of other species, which seem to stand in for this genome's matching genes.

reaction | equation | compartment | EC | gene rule | PMID
[1,4-(N-Acetyl-beta-D-glucosaminyl)]n glycanohydrolase | H2O <-> N-Acetyl-D-glucosaminide | cytosol | 3.2.1.14 | roc:HF520_08005 | -
[1,4-(N-Acetyl-beta-D-glucosaminyl)]n glycanohydrolase | H2O -> N-Acetyl-beta-D-glucosamine | cytosol | 3.2.1.14 | roc:HF520_08005 | -
chitobiose N-acetylglucosaminohydrolase | Chitobiose + H2O <-> 2 N-Acetyl-beta-D-glucosamine | cytosol | 3.2.1.52 | vig:BKP57_05100 | -
UDP-N-acetylmuramate:NADP+ oxidoreductase | NADP + UDP-MurNAc <-> NADPH + H+ + UDP-N-acetylglucosamine enolpyruvate | cytosol | 1.1.1.158, 1.3.1.98 | gva:HMPREF0424_0240 | -
UDP-N-acetylmuramate:NADP+ oxidoreductase | UDP-MurNAc + NAD <-> NADH + H+ + UDP-N-acetylglucosamine enolpyruvate | cytosol | 1.1.1.158, 1.3.1.98 | gva:HMPREF0424_0240 | -
Phosphoglucosamine Mutase | D-Glucosamine phosphate <-> D-Glucosamine1-phosphate | cytosol | 5.4.2.10 | gva:HMPREF0424_1148 | -
Glucosamine-1-Phosphate N-Acetyltransferase | Acetyl-CoA + D-Glucosamine1-phosphate -> CoA + H+ + N-Acetyl-D-glucosamine1-phosphate | cytosol | 2.3.1.157 | gva:HMPREF0424_1013 | -
Udp-N-Acetylglucosamine Diphosphorylase | N-Acetyl-D-glucosamine1-phosphate + UTP <-> PPi + UDP-N-acetylglucosamine | cytosol | 2.7.7.23 | gva:HMPREF0424_1013 | -
Phosphoenolpyruvate:Udp-N-Acetyl-D-Glucosamine 1-Carboxyvinyl-Transferase | UDP-N-acetylglucosamine + Phosphoenolpyruvate -> UDP-N-acetylglucosamine enolpyruvate + Phosphate | cytosol | 2.5.1.7 | bcv:Bcav_3260 or gva:HMPREF0424_0206 | -